A KEGG organism pathway
Organism: Stenotrophomonas sp. Pemsol (Prokaryotes > Bacteria > other Gammaproteobacteria > Stenotrophomonas)
The steps and any description are KEGG's general ones. This genome's genes are matched to them by orthology.
Only part of this genome's gene assignments is listed here.

[Reactions]
3-[(3aS,4S,5R,7aS)-5-Hydroxy-7a-methyl-1-oxooctahydro-1H-inden-4-yl]-3-oxopropanoyl-CoA => Acetyl-CoA + (3aS,4S,5R,7aS)-5-Hydroxy-7a-methyl-1-oxooctahydro-1H-indene-4-carboxyl-CoA. 3-[(3aS,4S,5R,7aS)-5-Hydroxy-7a-methyl-1-oxooctahydro-1H-inden-4-yl]-3-oxopropanoyl-CoA + CoA <=> (3aS,4S,5R,7aS)-5-Hydroxy-7a-methyl-1-oxooctahydro-1H-indene-4-carboxyl-CoA + Acetyl-CoA (R13479, EC 2.3.1.16). Catalysed by acetyl-CoA acyltransferase: PEM_06810.
9-Carboxy-6-methyl-3,7-dioxononanoyl-CoA => Acetyl-CoA + 7-Carboxy-4-methyl-5-oxoheptanoyl-CoA. 9-Carboxy-6-methyl-3,7-dioxononanoyl-CoA + CoA <=> 7-Carboxy-4-methyl-5-oxoheptanoyl-CoA + Acetyl-CoA (R13483, EC 2.3.1.16). Catalysed by acetyl-CoA acyltransferase: PEM_06810.
3,24-Dioxocholest-4-en-26-oyl-CoA => Propanoyl-CoA + 3-Oxochol-4-en-24-oyl-CoA. 3,24-Dioxocholest-4-en-26-oyl-CoA + CoA <=> 3-Oxochol-4-en-24-oyl-CoA + Propanoyl-CoA (R13467, EC 2.3.1.16). Catalysed by acetyl-CoA acyltransferase: PEM_06810.
3,22-Dioxochol-4-en-24-oyl-CoA => Acetyl-CoA + 3-Oxopregnene-20-carboxyl-CoA. 3,22-Dioxochol-4-en-24-oyl-CoA + CoA <=> 3-Oxopregnene-20-carboxyl-CoA + Acetyl-CoA (R13471, EC 2.3.1.16). Catalysed by acetyl-CoA acyltransferase: PEM_06810.

This pathway is Steroid degradation - Stenotrophomonas sp. Pemsol.
KEGG pathway steo00984
Class: Metabolism > Xenobiotics biodegradation and metabolism
